Organism: Bos taurus
Category: Metabolic

## Reactions and transport
1. NADH + Dihydroxyacetone phosphate + Hydrogen Ion => NAD + Glycerol 3-phosphate; catalyst: Glycerol-3-phosphate dehydrogenase [NAD(+)], cytoplasmic (GPD1)
2. Stearoyl-CoA + Glycerol 3-phosphate => Coenzyme A + LPA(18:0/0:0); catalyst: Dihydroxyacetone phosphate acyltransferase (GNPAT)
3. Transport: LPA(18:0/0:0) [Mitochondrial Outer Membrane] => LPA(18:0/0:0) [Endoplasmic Reticulum Membrane]
4. Eicosapentaenoyl-CoA + LPA(18:0/0:0) => Coenzyme A + PA(18:0/20:5(5Z,8Z,11Z,14Z,17Z)); catalyst: 1-acyl-sn-glycerol-3-phosphate acyltransferase alpha (AGPAT1)
5. Water + PA(18:0/20:5(5Z,8Z,11Z,14Z,17Z)) => DG(18:0/20:5(5Z,8Z,11Z,14Z,17Z)/0:0) + Phosphate; catalyst: Lipin 1 (LPIN1)
6. DG(18:0/20:5(5Z,8Z,11Z,14Z,17Z)/0:0) + Erucoyl-CoA => Coenzyme A + TG(18:0/20:5(5Z,8Z,11Z,14Z,17Z)/22:1(13Z)); catalyst: Diacylglycerol O-acyltransferase 1 (DGAT1)

## Linked pathways
Glycolysis via Dihydroxyacetone phosphate

## Proteins
Glycerol-3-phosphate dehydrogenase [NAD(+)], cytoplasmic (GPD1, Q5EA88); Dihydroxyacetone phosphate acyltransferase (GNPAT, A4IF87); Lipin 1 (LPIN1, E1BPE8); Diacylglycerol O-acyltransferase 1 (DGAT1, Q8MK44); 1-acyl-sn-glycerol-3-phosphate acyltransferase alpha (AGPAT1, Q95JH2)

## Metabolites
Coenzyme A; DG(18:0/20:5(5Z,8Z,11Z,14Z,17Z)/0:0); Dihydroxyacetone phosphate; Eicosapentaenoyl-CoA; Erucoyl-CoA; Glycerol 3-phosphate; Hydrogen Ion; LPA(18:0/0:0); NAD; NADH; PA(18:0/20:5(5Z,8Z,11Z,14Z,17Z)); Phosphate; Stearoyl-CoA; TG(18:0/20:5(5Z,8Z,11Z,14Z,17Z)/22:1(13Z)); Water

## Summary
A triglyceride (TG, triacylglycerol, TAG, or triacylglyceride) is an ester derived from glycerol and three fatty acids. Triglycerides are the main constituents of body fat in humans and other animals, as well as vegetable fat. They are also present in the blood to enable the bidirectional transference of adipose fat and blood glucose from the liver, and are a major component of human skin oils (Wikipedia). De novo biosynthesis of triglycerides is also known as the phosphatidic acid pathway, and it is mainly associated with the liver and adipose tissue. All membrane-localized enzymes are coloured dark green in the image. First, dihydroxyacetone phosphate (or glycerone phosphate) from glycolysis is used by the cytosolic enzyme glycerol-3-phosphate dehydrogenase [NAD(+)] to synthesize sn-glycerol 3-phosphate. Second, the mitochondrial outer membrane enzyme glycerol-3-phosphate acyltransferase esterifies an acyl-group to the sn-1 position of sn-glycerol 3-phosphate to form 1-acyl-sn-glycerol 3-phosphate (lysophosphatidic acid or LPA). The next three steps are localized to the endoplasmic reticulum membrane. The enzyme 1-acyl-sn-glycerol-3-phosphate acyltransferase converts LPA into phosphatidic acid (1,2-diacyl-sn-glycerol 3-phosphate) by esterifying an acyl-group to the sn-2 position of the glycerol backbone. Next, magnesium-dependent phosphatidate phosphatase catalyzes the conversion of phosphatidic acid into diacylglycerol. Last, the enzyme diacylglycerol O-acyltransferase synthesizes triacylglycerol from diacylglycerol and a fatty acyl-CoA.

Pathway: De Novo Triacylglycerol Biosynthesis TG(18:0/20:5(5Z,8Z,11Z,14Z,17Z)/22:1(13Z)) (SMP0074796, PW075812)